One subsystem of Path2Models BMID000000142634, a genome-scale metabolic model of Lactobacillus johnsonii DPC 6026: 2 reactions and 2 genes.
The model assigns no subsystems; reactions are grouped by the KEGG pathway of their KEGG reaction, so a group may be only a fragment of its pathway. Arrows are two-way because the pipeline did not curate directions.

1. pyruvate:pyruvate acetaldehydetransferase (decarboxylating), EC 2.2.1.6, 4.1.3.18
   H(+) + 2 pyruvate ⇌ CO(2) + 2-acetyllactate  (intracellular)
   Genes: LJP_1042c
   KEGG R00006, R00226

2. 2-Acetolactate carboxy-lyase, EC 4.1.1.5
   H(+) + 2-acetyllactate ⇌ CO(2) + (R)-acetoin  (intracellular)
   Genes: LJP_1041c
   KEGG R02947, R02948

Genes: LJP_1042c, LJP_1041c

Subsystem: C5-Branched dibasic acid metabolism